iCN718 strain model 470.2674: Aminosugars metabolism
Organism: Acinetobacter baumannii strain 470.2674
10 reactions and 8 genes.

1. Glutamine-fructose-6-phosphate transaminase (GF6PTA), EC 2.6.1.16
   D-Fructose 6-phosphate + L-Glutamine → D-Glucosamine 6-phosphate + L-Glutamate  (cytosol)
   Genes: ABAYE0089

2. Phosphoglucosamine mutase (PGAMT), EC 5.4.2.10
   D-Glucosamine 1-phosphate ⇌ D-Glucosamine 6-phosphate  (cytosol)
   Genes: ABAYE0167

3. Glucosamine-1-phosphate N-acetyltransferase (G1PACT), EC 2.3.1.157, 2.3.1.4
   Acetyl-CoA + D-Glucosamine 1-phosphate → N-Acetyl-D-glucosamine 1-phosphate + CoA + H+  (cytosol)
   Genes: ABAYE0090

4. UDP-N-acetylglucosamine diphosphorylase (UAGDP), EC 2.7.7.23
   N-Acetyl-D-glucosamine 1-phosphate + H+ + UTP C9H11N2O15P3 ⇌ Diphosphate + UDP-N-acetyl-D-glucosamine  (cytosol)
   Genes: ABAYE0090

5. UDP-N-acetyl-D-glucosamine 2-epimerase (Hydrolysis) (UAG2EMA), EC 3.2.1.183, 5.1.3.14, 5.1.3.7
   H2O + UDP-N-acetyl-D-glucosamine ⇌ N-Acetyl-D-mannosamine + H+ + UDP C9H11N2O12P2  (cytosol)
   Genes: ABAYE0969

6. UDP-N-acetylglucosamine 2-epimerase (UAG2E), EC 5.1.3.14
   UDP-N-acetyl-D-glucosamine ⇌ UDP-N-acetyl-D-mannosamine  (cytosol)
   Genes: ABAYE0969

7. UDP-N-acetyl-D-mannosamine oxidoreductase (UACMAMO), EC 1.1.1.336
   H2O + 2 NAD+ + UDP-N-acetyl-D-mannosamine → 3 H+ + 2 NADH + UDP-N-acetyl-D-mannosaminouronate  (cytosol)
   Genes: ABAYE3815

8. UDP-N-acetylglucosamine 1-carboxyvinyltransferase (UAGCVT), EC 2.5.1.7
   Phosphoenolpyruvate + UDP-N-acetyl-D-glucosamine → Phosphate + UDP-N-acetyl-3-O-(1-carboxyvinyl)-D-glucosamine  (cytosol)
   Genes: ABAYE3133

9. UDP-N-acetylenolpyruvoylglucosamine reductase (UAPGR), EC 1.3.1.98
   H+ + NADPH + UDP-N-acetyl-3-O-(1-carboxyvinyl)-D-glucosamine → NADP+ + UDP-N-acetylmuramate  (cytosol)
   Genes: ABAYE1526

10. Beta-N-acetylhexosaminidase, cytosol (AHEXASE3), EC 3.2.1.52
   N,N'-diacetylchitobiose + H2O → 2 N-Acetyl-D-glucosamine  (cytosol)
   Genes: ABAYE3272